Fructose and mannose metabolism in Ligilactobacillus acidipiscis DSM 15836
Subsystem of Lactobacillus acidipiscis DSM 15836 (Tjmoutinho/Lactobacillus), a genome-scale metabolic model of Ligilactobacillus acidipiscis DSM 15836. It holds 6 reactions and 8 genes.
The model file names no subsystems; reactions are grouped by the subsystem or pathway that their identifiers have in BiGG, VMH, KEGG or MetaCyc, so a group may be only a fragment of its pathway.

1. ATP:6-deoxy-L-galactose 1-phosphotransferase, EC 2.7.1.52
   ATP + L-Fucose ⇌ ADP + H+ + L-Fucose 1-phosphate  (cytosol)
   Genes: 1423716_._3_._peg_._1972

2. ATP:D-fructose 1-phosphotransferase, EC 2.7.1.3
   ATP + D-Fructose ⇌ ADP + H+ + D-fructose-1-phosphate  (cytosol)
   Genes: 1423716_._3_._peg_._2279

3. ATP:D-fructose-1-phosphate 6-phosphotransferase, EC 2.7.1.56
   ATP + D-fructose-1-phosphate ⇌ ADP + H+ + D-fructose-1,6-bisphosphate  (cytosol)
   Genes: (1423716_._3_._peg_._1682 and 1423716_._3_._peg_._1972) or 1423716_._3_._peg_._1634

4. D-Fructose 1-phosphate D-glyceraldehyde-3-phosphate-lyase, EC 4.1.2.13
   D-fructose-1-phosphate ⇌ Glycerone-phosphate + D-Glyceraldehyde  (cytosol)
   Genes: 1423716_._3_._peg_._123

5. L-Rhamnulose-1-phosphate lactaldehyde-lyase, EC 4.1.2.19
   L-Rhamnulose 1-phosphate ⇌ Glycerone-phosphate + L-Lactaldehyde  (cytosol)
   Genes: 1423716_._3_._peg_._1182 or 1423716_._3_._peg_._951

6. D-Mannose 6-phosphate 1,6-phosphomutase, EC 5.4.2.8
   D-mannose-6-phosphate ⇌ D-Mannose1-phosphate  (cytosol)
   Genes: 1423716_._3_._peg_._1609